ec042 (PaulineGHG/aucomana): methylerythritol phosphate pathway I
Organism: an organism or community that the file does not name
9 reactions and 10 genes.

1. 2-C-methyl-D-erythritol 4-phosphate cytidylyltransferase (2.7.7.60-RXN)
   H+ + 2-C-methyl-D-erythritol 4-phosphate + CTP → 4-(cytidine 5'-diphospho)-2-C-methyl-D-erythritol + diphosphate  (cytosol)
   Genes: EC042_2941

2. 4-diphosphocytidyl-2-C-methyl-D-erythritol kinase (2.7.1.148-RXN)
   4-(cytidine 5'-diphospho)-2-C-methyl-D-erythritol + ATP → H+ + 2-phospho-4-(cytidine 5'-diphospho)-2-C-methyl-D-erythritol + ADP  (cytosol)
   Genes: EC042_1265

3. 2C-methyl-D-erythritol 2,4-cyclodiphosphate synthase (RXN0-302)
   2-phospho-4-(cytidine 5'-diphospho)-2-C-methyl-D-erythritol → 2-C-methyl-D-erythritol-2,4-cyclodiphosphate + CMP  (cytosol)
   Genes: EC042_2940

4. RXN-15878
   2-C-methyl-D-erythritol-2,4-cyclodiphosphate + a reduced flavodoxin → (E)-4-hydroxy-3-methylbut-2-en-1-yl diphosphate + an oxidized flavodoxin + H2O + H+  (cytosol)
   Genes: EC042_2719

5. 4-hydroxy-3-methylbut-2-enyl diphosphate reductase (ISPH2-RXN)
   (E)-4-hydroxy-3-methylbut-2-en-1-yl diphosphate + 2 a reduced ferredoxin [iron-sulfur] cluster + 2 H+ → isopentenyl diphosphate + 2 an oxidized ferredoxin [iron-sulfur] cluster + H2O  (cytosol)
   Genes: (EC042_1001) or (EC042_0031)

6. isopentenyl-diphosphate delta-isomerase (IPPISOM-RXN)
   isopentenyl diphosphate ⇌ prenyl diphosphate  (cytosol)
   Genes: EC042_pAA004 and EC042_3100

7. 4-hydroxy-3-methylbut-2-enyl diphosphate reductase (RXN0-884)
   (E)-4-hydroxy-3-methylbut-2-en-1-yl diphosphate + 2 a reduced ferredoxin [iron-sulfur] cluster + 2 H+ → prenyl diphosphate + 2 an oxidized ferredoxin [iron-sulfur] cluster + H2O  (cytosol)
   Genes: (EC042_1001) or (EC042_0031)

8. 1-deoxy-D-xylulose 5-phosphate reductoisomerase (DXPREDISOM-RXN)
   2-C-methyl-D-erythritol 4-phosphate + NADP+ ⇌ 1-deoxy-D-xylulose 5-phosphate + NADPH + H+  (cytosol)
   Genes: EC042_0171

9. 1-deoxyxylulose-5-phosphate synthase (DXS-RXN)
   H+ + pyruvate + D-glyceraldehyde 3-phosphate → 1-deoxy-D-xylulose 5-phosphate + CO2  (cytosol)
   Genes: EC042_0458